De Novo Triacylglycerol Biosynthesis TG(i-24:0/21:0/i-16:0) (SMP0042762, PW043666)

Organism: Homo sapiens
Category: Metabolite Pathway / Metabolic

Description:
A triglyceride (TG, triacylglycerol, TAG, or triacylglyceride) is an ester derived from glycerol and three fatty acids. Triglycerides are the main constituents of body fat in humans and other animals, as well as vegetable fat. They are also present in the blood to enable the bidirectional transference of adipose fat and blood glucose from the liver, and are a major component of human skin oils. (Wikipedia) De novo biosynthesis of triglycerides is also known as the phosphatidic acid pathway, and it is mainly associated with the liver and adipose tissue. All membrane-localized enzymes are coloured dark green in the image. First, dihydroxyacetone phosphate (or glycerone phosphate) from glycolysis is used by the cytosolic enzyme glycerol-3-phosphate dehydrogenase [NAD(+)] to synthesize sn-glycerol 3-phosphate. Second, the mitochondrial outer membrane enzyme glycerol-3-phosphate acyltransferase esterifies an acyl-group to the sn-1 position of sn-glycerol 3-phosphate to form 1-acyl-sn-glycerol 3-phosphate (lysophosphatidic acid or LPA). The next three steps are localized to the endoplasmic reticulum membrane. The enzyme 1-acyl-sn-glycerol-3-phosphate acyltransferase converts LPA into phosphatidic acid (1,2-diacyl-sn-glycerol 3-phosphate) by esterifying an acyl-group to the sn-2 position of the glycerol backbone. Next, magnesium-dependent phosphatidate phosphatase catalyzes the conversion of phosphatidic acid into diacylglycerol. Last, the enzyme diacylglycerol O-acyltransferase synthesizes triacylglycerol from diacylglycerol and a fatty acyl-CoA.

Proteins:
Glycerol-3-phosphate acyltransferase 1, mitochondrial (GPAM, Q9HCL2); Glycerol-3-phosphate dehydrogenase [NAD(+)], cytoplasmic (GPD1, P21695); 1-acyl-sn-glycerol-3-phosphate acyltransferase alpha (AGPAT1, Q99943); Diacylglycerol O-acyltransferase 1 (DGAT1, O75907); Phosphatidate phosphatase LPIN1 (LPIN1, Q14693)

Metabolites:
Coenzyme A; DG(i-24:0/21:0/0:0); Dihydroxyacetone phosphate; Glycerol 3-phosphate; Heneicosanoyl-CoA; Hydrogen Ion; Isohexadecanoyl-CoA; Isotetracosanoyl-CoA; LPA(i-24:0/0:0); NAD; NADH; PA(i-24:0/21:0); Phosphate; TG(i-24:0/21:0/i-16:0); Water

Steps:
1. NADH + Dihydroxyacetone phosphate + Hydrogen Ion => NAD + Glycerol 3-phosphate; enzyme: Glycerol-3-phosphate dehydrogenase [NAD(+)], cytoplasmic (GPD1)
2. Isotetracosanoyl-CoA + Glycerol 3-phosphate => Coenzyme A + LPA(i-24:0/0:0); enzyme: Glycerol-3-phosphate acyltransferase 1, mitochondrial (GPAM)
3. Heneicosanoyl-CoA + LPA(i-24:0/0:0) => Coenzyme A + PA(i-24:0/21:0); enzyme: 1-acyl-sn-glycerol-3-phosphate acyltransferase alpha (AGPAT1)
4. Water + PA(i-24:0/21:0) => DG(i-24:0/21:0/0:0) + Phosphate; enzyme: Phosphatidate phosphatase LPIN1 (LPIN1)
5. Isohexadecanoyl-CoA + DG(i-24:0/21:0/0:0) => TG(i-24:0/21:0/i-16:0) + Coenzyme A; enzyme: Diacylglycerol O-acyltransferase 1 (DGAT1)

Linked pathways:
Glycolysis via Dihydroxyacetone phosphate

References:
PMID 18238778, PMID 21873652, PMID 16214399, PMID 8944226, PMID 24549054, PMID 7772607, PMID 14702039, PMID 17974005